One subsystem of bin26.mdl (vicru93/Community-scale-metabolic-modelling-in-AD), a genome-scale metabolic model of an organism or community that the file does not name: 9 reactions and 8 genes.
The model file names no subsystems; reactions are grouped by the subsystem or pathway that their identifiers have in BiGG, VMH, KEGG or MetaCyc, so a group may be only a fragment of its pathway.

1. 3-Isopropylmalate hydro-lyase, EC 4.2.1.33
   3-Isopropylmalate <-> H2O + 2-Isopropylmaleate  (cytosol)
   Genes: bin26.fa_assembly.RAST.CDS.917 and bin26.fa_assembly.RAST.CDS.1198_mRNA and bin26.fa_assembly.RAST.CDS.1198 and bin26.fa_assembly.RAST.CDS.917_mRNA
   Rhea 10678; KEGG R04001; MetaNetX MNXR141683, MNXR100827

2. 2-Isopropylmalate hydro-lyase, EC 4.2.1.33
   2-Isopropylmalate <-> H2O + 2-Isopropylmaleate  (cytosol)
   Genes: bin26.fa_assembly.RAST.CDS.917 and bin26.fa_assembly.RAST.CDS.1198_mRNA and bin26.fa_assembly.RAST.CDS.1198 and bin26.fa_assembly.RAST.CDS.917_mRNA
   Rhea 16296; KEGG R03968; MetaNetX MNXR100826, MNXR132709

3. 3-Isopropylmalate:NAD+ oxidoreductase, EC 1.1.1.85
   NAD + 3-Isopropylmalate <-> NADH + H+ + 2-isopropyl-3-oxosuccinate  (cytosol)
   Genes: bin26.fa_assembly.RAST.CDS.1294 and bin26.fa_assembly.RAST.CDS.1294_mRNA and bin26.fa_assembly.RAST.CDS.1794 and bin26.fa_assembly.RAST.CDS.1794_mRNA
   Rhea 10895; KEGG R04426; MetaNetX MNXR142034, MNXR100878

4. 2-Oxo-4-methyl-3-carboxypentanoate decarboxylation
   H+ + 2-isopropyl-3-oxosuccinate -> CO2 + 4MOP  (cytosol)
   Rhea 25079, 25081; KEGG R01652; MetaNetX MNXR102180

5. (2R,3S)-3-methylmalate:NAD+ oxidoreductase, EC 1.1.1.85
   NADH + CO2 + 2-Oxobutyrate <-> NAD + D-erythro-3-Methylmalate  (cytosol)
   Genes: bin26.fa_assembly.RAST.CDS.1294 and bin26.fa_assembly.RAST.CDS.1294_mRNA and bin26.fa_assembly.RAST.CDS.1794 and bin26.fa_assembly.RAST.CDS.1794_mRNA
   Rhea 32718; KEGG R00994; MetaNetX MNXR106779

6. acetyl-CoA:3-methyl-2-oxobutanoate C-acetyltransferase (thioester-hydrolysing, carboxymethyl-forming), EC 2.3.3.13, 4.1.3.12
   H2O + Acetyl-CoA + 3-Methyl-2-oxobutanoate -> CoA + H+ + 2-Isopropylmalate  (cytosol)
   Rhea 21525, 21527; KEGG R01213; MetaNetX MNXR100879, MNXR132738

7. (S)-2-Aceto-2-hydroxybutanoate:NADP+ oxidoreductase (isomerizing), EC 5.4.99.3, 1.1.1.86
   2-Aceto-2-hydroxybutanoate -> (R)-3-Hydroxy-3-methyl-2-oxopentanoate  (cytosol)
   Rhea 25407; KEGG R05069; MetaNetX MNXR100903, MNXR134507

8. (R)-2,3-Dihydroxy-3-methylpentanoate:NADP+ oxidoreductase (isomerizing), EC 1.1.1.86
   NADPH + H+ + (R)-3-Hydroxy-3-methyl-2-oxopentanoate -> 2,3-Dihydroxy-3-methylvalerate + NADP  (cytosol)
   KEGG R05068; MetaNetX MNXR100905, MNXR134506

9. (R)-2,3-Dihydroxy-3-methylpentanoate hydro-lyase, EC 4.2.1.9
   2,3-Dihydroxy-3-methylvalerate -> H2O + 3MOP  (cytosol)
   Rhea 27695, 27697; KEGG R05070; MetaNetX MNXR134508, MNXR97359

Subsystem: Valine, leucine and isoleucine biosynthesis